One subsystem of AGORA2 Escherichia coli 199900 1, a genome-scale metabolic model of Escherichia coli 199900 1, version 2.01: 133 reactions and 18 genes.

reaction | equation | compartment | EC | gene rule | PMID
2-methylpropionyl-ACPmalonyl-[acyl-carrier-protein] C-acyltransferase (decarboxylating) | 2-methylpropionyl-ACP,isobutyryl-ACP + H+ + Malonyl-[acyl-carrier protein] -> 4-methyl-3-oxo-pentanoyl-ACP + acyl carrier protein + CO2 | cytosol | 2.3.1.41 | EC1999001_RS15865 and EC1999001_RS15885 | -
4-methyl-3-oxo-pentanoyl-ACPNADP+ oxidoreductase | 4-methyl-3-oxo-pentanoyl-ACP + H+ + NADPH <-> 4-methyl-3-hydroxy-pentanoyl-ACP + NADP+ | cytosol | 1.1.1.100 | EC1999001_RS15875 or EC1999001_RS01215 | -
3-methylbutanoyl-ACPmalonyl-[acyl-carrier-protein] C-acyltransferase (decarboxylating) | 3-methylbutanoyl-ACP,isovaleryl-ACP + H+ + Malonyl-[acyl-carrier protein] -> 5-methyl-3-oxo-hexanoyl-ACP + acyl carrier protein + CO2 | cytosol | 2.3.1.41 | EC1999001_RS15885 and EC1999001_RS15865 | -
5-methyl-3-oxo-hexanoyl-ACPNADP+ oxidoreductase | 5-methyl-3-oxo-hexanoyl-ACP + H+ + NADPH <-> 5-methyl-3-hydroxy-hexanoyl-ACP + NADP+ | cytosol | 1.1.1.100 | EC1999001_RS15875 or EC1999001_RS01215 | -
5-methyl-3-hydroxy-hexanoyl-ACP hydro-lyase | 5-methyl-3-hydroxy-hexanoyl-ACP -> 5-methyl-trans-hex-2-enoyl-ACP + H2O | cytosol | 4.2.1.59 | - | -
5-methyl-trans-hex-2-enoyl-ACPNAD+ oxidoreductase (A-specific) | 5-methyl-trans-hex-2-enoyl-ACP + H+ + NADH -> 5-methyl-hexanoyl-ACP + NAD+ | cytosol | 1.3.1.9 | EC1999001_RS15015 | -
5-methyl-hexanoyl-ACPmalonyl-[acyl-carrier-protein] C-acyltransferase (decarboxylating) | 5-methyl-hexanoyl-ACP + H+ + Malonyl-[acyl-carrier protein] -> 7-methyl-3-oxo-octanoyl-ACP + acyl carrier protein + CO2 | cytosol | 2.3.1.41 | EC1999001_RS15885 and EC1999001_RS15865 | -
7-methyl-3-oxo-octanoyl-ACPNADP+ oxidoreductase | 7-methyl-3-oxo-octanoyl-ACP + H+ + NADPH <-> 7-methyl-3-hydroxy-octanoyl-ACP + NADP+ | cytosol | 1.1.1.100 | EC1999001_RS15875 or EC1999001_RS01215 | -
7-methyl-3-hydroxy-octanoyl-ACP hydro-lyase | 7-methyl-3-hydroxy-octanoyl-ACP -> 7-methyl-trans-oct-2-enoyl-ACP + H2O | cytosol | 4.2.1.59 | - | -
7-methyl-trans-oct-2-enoyl-ACPNAD+ oxidoreductase (A-specific) | 7-methyl-trans-oct-2-enoyl-ACP + H+ + NADH -> 7-methyl-octanoyl-ACP + NAD+ | cytosol | 1.3.1.9 | EC1999001_RS15015 | -
7-methyl-octanoyl-ACPmalonyl-[acyl-carrier-protein] C-acyltransferase (decarboxylating) | 7-methyl-octanoyl-ACP + H+ + Malonyl-[acyl-carrier protein] -> 9-methyl-3-oxo-decanoyl-ACP + acyl carrier protein + CO2 | cytosol | 2.3.1.41 | EC1999001_RS15865 and EC1999001_RS15885 | -
9-methyl-3-oxo-decanoyl-ACPNADP+ oxidoreductase | 9-methyl-3-oxo-decanoyl-ACP + H+ + NADPH <-> 9-methyl-3-hydroxy-decanoyl-ACP + NADP+ | cytosol | 1.1.1.100 | EC1999001_RS01215 or EC1999001_RS15875 | -
9-methyl-3-hydroxy-decanoyl-ACP hydro-lyase | 9-methyl-3-hydroxy-decanoyl-ACP -> 9-methyl-trans-dec-2-enoyl-ACP + H2O | cytosol | 4.2.1.59 | - | -
9-methyl-trans-dec-2-enoyl-ACPNAD+ oxidoreductase (A-specific) | 9-methyl-trans-dec-2-enoyl-ACP + H+ + NADH -> 9-methyl-decanoyl-ACP + NAD+ | cytosol | 1.3.1.9 | EC1999001_RS15015 | -
9-methyl-decanoyl-ACPmalonyl-[acyl-carrier-protein] C-acyltransferase (decarboxylating) | 9-methyl-decanoyl-ACP + H+ + Malonyl-[acyl-carrier protein] -> 11-methyl-3-oxo-dodecanoyl-ACP + acyl carrier protein + CO2 | cytosol | 2.3.1.41 | EC1999001_RS15865 and EC1999001_RS15885 | -
11-methyl-3-oxo-dodecanoyl-ACPNADP+ oxidoreductase | 11-methyl-3-oxo-dodecanoyl-ACP + H+ + NADPH <-> 11-methyl-3-hydroxy-dodecanoyl-ACP + NADP+ | cytosol | 1.1.1.100 | EC1999001_RS01215 or EC1999001_RS15875 | -
11-methyl-3-hydroxy-dodecanoyl-ACP hydro-lyase | 11-methyl-3-hydroxy-dodecanoyl-ACP -> 11-methyl-trans-dodec-2-enoyl-ACP + H2O | cytosol | 4.2.1.59 | - | -
11-methyl-trans-dodec-2-enoyl-ACPNAD+ oxidoreductase (A-specific) | 11-methyl-trans-dodec-2-enoyl-ACP + H+ + NADH -> 11-methyl-dodecanoyl-ACP + NAD+ | cytosol | 1.3.1.9 | EC1999001_RS15015 | -
11-methyl-dodecanoyl-ACPmalonyl-[acyl-carrier-protein] C-acyltransferase (decarboxylating) | 11-methyl-dodecanoyl-ACP + H+ + Malonyl-[acyl-carrier protein] -> 13-methyl-3-oxo-tetra-decanoyl-ACP + acyl carrier protein + CO2 | cytosol | 2.3.1.41 | EC1999001_RS15885 and EC1999001_RS15865 | -
13-methyl-3-oxo-tetra-decanoyl-ACPNADP+ oxidoreductase | 13-methyl-3-oxo-tetra-decanoyl-ACP + H+ + NADPH <-> 13-methyl-3-hydroxy-tetra-decanoyl-ACP + NADP+ | cytosol | 1.1.1.100 | EC1999001_RS15875 or EC1999001_RS01215 | -
13-methyl-3-hydroxy-tetra-decanoyl-ACP hydro-lyase | 13-methyl-3-hydroxy-tetra-decanoyl-ACP -> 13-methyl-trans-tetra-dec-2-enoyl-ACP + H2O | cytosol | 4.2.1.59 | - | -
13-methyl-trans-tetra-dec-2-enoyl-ACPNAD+ oxidoreductase (A-specific) | 13-methyl-trans-tetra-dec-2-enoyl-ACP + H+ + NADH -> 13-methyl-tetra-decanoyl-ACP + NAD+ | cytosol | 1.3.1.9 | EC1999001_RS15015 | -
13-methyl-tetra-decanoyl-ACPmalonyl-[acyl-carrier-protein] C-acyltransferase (decarboxylating) | 13-methyl-tetra-decanoyl-ACP + H+ + Malonyl-[acyl-carrier protein] -> 15-methyl-3-oxo-hexa-decanoyl-ACP + acyl carrier protein + CO2 | cytosol | 2.3.1.41 | EC1999001_RS15885 and EC1999001_RS15865 | -
15-methyl-3-oxo-hexa-decanoyl-ACPNADP+ oxidoreductase | 15-methyl-3-oxo-hexa-decanoyl-ACP + H+ + NADPH <-> 15-methyl-3-hydroxy-hexa-decanoyl-ACP + NADP+ | cytosol | 1.1.1.100 | EC1999001_RS01215 or EC1999001_RS15875 | -
15-methyl-3-hydroxy-hexa-decanoyl-ACP hydro-lyase | 15-methyl-3-hydroxy-hexa-decanoyl-ACP -> 15-methyl-trans-hexa-dec-2-enoyl-ACP + H2O | cytosol | 4.2.1.59 | - | -
15-methyl-trans-hexa-dec-2-enoyl-ACPNAD+ oxidoreductase (A-specific) | 15-methyl-trans-hexa-dec-2-enoyl-ACP + H+ + NADH -> 15-methyl-hexa-decanoyl-ACP + NAD+ | cytosol | 1.3.1.9 | EC1999001_RS15015 | -
4-methyl-3-oxo-hexanoyl-ACPmalonyl-[acyl-carrier-protein] C-acyltransferase (decarboxylating) | 2-methylbutanoyl-ACP,2-methylbutyryl-ACP + H+ + Malonyl-[acyl-carrier protein] -> 4-methyl-3-oxo-hexanoyl-ACP + acyl carrier protein + CO2 | cytosol | 2.3.1.41 | EC1999001_RS15885 and EC1999001_RS15865 | -
4-methyl-3-oxo-hexanoyl-ACPNADP+ oxidoreductase | 4-methyl-3-oxo-hexanoyl-ACP + H+ + NADPH <-> 4-methyl-3-hydroxy-hexanoyl-ACP + NADP+ | cytosol | 1.1.1.100 | EC1999001_RS01215 or EC1999001_RS15875 | -
4-methyl-3-hydroxy-hexanoyl-ACP hydro-lyase | 4-methyl-3-hydroxy-hexanoyl-ACP -> 4-methyl-trans-hex-2-enoyl-ACP + H2O | cytosol | 4.2.1.59 | - | -
4-methyl-trans-hex-2-enoyl-ACPNAD+ oxidoreductase (A-specific) | 4-methyl-trans-hex-2-enoyl-ACP + H+ + NADH -> 4-methyl-hexanoyl-ACP + NAD+ | cytosol | 1.3.1.9 | EC1999001_RS15015 | -
4-methyl-hexanoyl-ACPmalonyl-[acyl-carrier-protein] C-acyltransferase (decarboxylating) | 4-methyl-hexanoyl-ACP + H+ + Malonyl-[acyl-carrier protein] -> 6-methyl-3-oxo-octanoyl-ACP + acyl carrier protein + CO2 | cytosol | 2.3.1.41 | EC1999001_RS15885 and EC1999001_RS15865 | -
6-methyl-3-oxo-octanoyl-ACPNADP+ oxidoreductase | 6-methyl-3-oxo-octanoyl-ACP + H+ + NADPH <-> 6-methyl-3-hydroxy-octanoyl-ACP + NADP+ | cytosol | 1.1.1.100 | EC1999001_RS01215 or EC1999001_RS15875 | -
6-methyl-3-hydroxy-octanoyl-ACP hydro-lyase | 6-methyl-3-hydroxy-octanoyl-ACP -> 6-methyl-trans-oct-2-enoyl-ACP + H2O | cytosol | 4.2.1.59 | - | -
6-methyl-trans-oct-2-enoyl-ACPNAD+ oxidoreductase (A-specific) | 6-methyl-trans-oct-2-enoyl-ACP + H+ + NADH -> 6-methyl-octanoyl-ACP + NAD+ | cytosol | 1.3.1.9 | EC1999001_RS15015 | -
6-methyl-octanoyl-ACPmalonyl-[acyl-carrier-protein] C-acyltransferase (decarboxylating) | 6-methyl-octanoyl-ACP + H+ + Malonyl-[acyl-carrier protein] -> 8-methyl-3-oxo-decanoyl-ACP + acyl carrier protein + CO2 | cytosol | 2.3.1.41 | EC1999001_RS15885 and EC1999001_RS15865 | -
8-methyl-3-oxo-decanoyl-ACPNADP+ oxidoreductase | 8-methyl-3-oxo-decanoyl-ACP + H+ + NADPH <-> 8-methyl-3-hydroxy-decanoyl-ACP + NADP+ | cytosol | 1.1.1.100 | EC1999001_RS15875 or EC1999001_RS01215 | -
8-methyl-3-hydroxy-decanoyl-ACP hydro-lyase | 8-methyl-3-hydroxy-decanoyl-ACP -> 8-methyl-trans-dec-2-enoyl-ACP + H2O | cytosol | 4.2.1.59 | - | -
8-methyl-trans-dec-2-enoyl-ACPNAD+ oxidoreductase (A-specific) | 8-methyl-trans-dec-2-enoyl-ACP + H+ + NADH -> 8-methyl-decanoyl-ACP + NAD+ | cytosol | 1.3.1.9 | EC1999001_RS15015 | -
8-methyl-decanoyl-ACPmalonyl-[acyl-carrier-protein] C-acyltransferase (decarboxylating) | 8-methyl-decanoyl-ACP + H+ + Malonyl-[acyl-carrier protein] -> 10-methyl-3-oxo-dodecanoyl-ACP + acyl carrier protein + CO2 | cytosol | 2.3.1.41 | EC1999001_RS15885 and EC1999001_RS15865 | -
10-methyl-3-oxo-dodecanoyl-ACPNADP+ oxidoreductase | 10-methyl-3-oxo-dodecanoyl-ACP + H+ + NADPH <-> 10-methyl-3-hydroxy-dodecanoyl-ACP + NADP+ | cytosol | 1.1.1.100 | EC1999001_RS01215 or EC1999001_RS15875 | -
10-methyl-3-hydroxy-dodecanoyl-ACP hydro-lyase | 10-methyl-3-hydroxy-dodecanoyl-ACP -> 10-methyl-trans-dodec-2-enoyl-ACP + H2O | cytosol | 4.2.1.59 | - | -
10-methyl-trans-dodec-2-enoyl-ACPNAD+ oxidoreductase (A-specific) | 10-methyl-trans-dodec-2-enoyl-ACP + H+ + NADH -> 10-methyl-dodecanoyl-ACP + NAD+ | cytosol | 1.3.1.9 | EC1999001_RS15015 | -
10-methyl-dodecanoyl-ACPmalonyl-[acyl-carrier-protein] C-acyltransferase (decarboxylating) | 10-methyl-dodecanoyl-ACP + H+ + Malonyl-[acyl-carrier protein] -> 12-methyl-3-oxo-tetra-decanoyl-ACP + acyl carrier protein + CO2 | cytosol | 2.3.1.41 | EC1999001_RS15885 and EC1999001_RS15865 | -
12-methyl-3-oxo-tetra-decanoyl-ACPNADP+ oxidoreductase | 12-methyl-3-oxo-tetra-decanoyl-ACP + H+ + NADPH <-> 12-methyl-3-hydroxy-tetra-decanoyl-ACP + NADP+ | cytosol | 1.1.1.100 | EC1999001_RS01215 or EC1999001_RS15875 | -
12-methyl-3-hydroxy-tetra-decanoyl-ACP hydro-lyase | 12-methyl-3-hydroxy-tetra-decanoyl-ACP -> 12-methyl-trans-tetra-dec-2-enoyl-ACP + H2O | cytosol | 4.2.1.59 | - | -
12-methyl-trans-tetra-dec-2-enoyl-ACPNAD+ oxidoreductase (A-specific) | 12-methyl-trans-tetra-dec-2-enoyl-ACP + H+ + NADH -> 12-methyl-tetra-decanoyl-ACP + NAD+ | cytosol | 1.3.1.9 | EC1999001_RS15015 | -
12-methyl-tetra-decanoyl-ACPmalonyl-[acyl-carrier-protein] C-acyltransferase (decarboxylating) | 12-methyl-tetra-decanoyl-ACP + H+ + Malonyl-[acyl-carrier protein] -> 14-methyl-3-oxo-hexa-decanoyl-ACP + acyl carrier protein + CO2 | cytosol | 2.3.1.41 | EC1999001_RS15865 and EC1999001_RS15885 | -
14-methyl-3-oxo-hexa-decanoyl-ACPNADP+ oxidoreductase | 14-methyl-3-oxo-hexa-decanoyl-ACP + H+ + NADPH <-> 14-methyl-3-hydroxy-hexa-decanoyl-ACP + NADP+ | cytosol | 1.1.1.100 | EC1999001_RS01215 or EC1999001_RS15875 | -
14-methyl-3-hydroxy-hexa-decanoyl-ACP hydro-lyase | 14-methyl-3-hydroxy-hexa-decanoyl-ACP -> 14-methyl-trans-hexa-dec-2-enoyl-ACP + H2O | cytosol | 4.2.1.59 | - | -
14-methyl-trans-hexa-dec-2-enoyl-ACPNAD+ oxidoreductase (A-specific) | 14-methyl-trans-hexa-dec-2-enoyl-ACP + H+ + NADH -> 14-methyl-hexa-decanoyl-ACP + NAD+ | cytosol | 1.3.1.9 | EC1999001_RS15015 | -
10-methyl-trans-undec-2-enoyl-ACPNAD+ oxidoreductase (A-specific) | 10-methyl-trans-undec-2-enoyl-ACP + H+ + NADH -> 10-methyl-undecanoyl-ACP + NAD+ | cytosol | 1.3.1.9 | EC1999001_RS15015 | -
10-methyl-undecanoyl-ACPmalonyl-[acyl-carrier-protein] C-acyltransferase (decarboxylating) | 10-methyl-undecanoyl-ACP + H+ + Malonyl-[acyl-carrier protein] -> 12-methyl-3-oxo-tridecanoyl-ACP + acyl carrier protein + CO2 | cytosol | 2.3.1.41 | EC1999001_RS15865 and EC1999001_RS15885 | -
12-methyl-3-oxo-tridecanoyl-ACPNADP+ oxidoreductase | 12-methyl-3-oxo-tridecanoyl-ACP + H+ + NADPH <-> 12-methyl-3-hydroxy-tridecanoyl-ACP + NADP+ | cytosol | 1.1.1.100 | EC1999001_RS15875 or EC1999001_RS01215 | -
12-methyl-trans-tridec-2-enoyl-ACPNAD+ oxidoreductase (A-specific) | 12-methyl-trans-tridec-2-enoyl-ACP + H+ + NADH -> 12-methyl-tridecanoyl-ACP + NAD+ | cytosol | 1.3.1.9 | EC1999001_RS15015 | -
12-methyl-tridecanoyl-ACPmalonyl-[acyl-carrier-protein] C-acyltransferase (decarboxylating) | 12-methyl-tridecanoyl-ACP + H+ + Malonyl-[acyl-carrier protein] -> 14-methyl-3-oxo-pentadecanoyl-ACP + acyl carrier protein + CO2 | cytosol | 2.3.1.41 | EC1999001_RS15865 and EC1999001_RS15885 | -
14-methyl-3-oxo-pentadecanoyl-ACPNADP+ oxidoreductase | 14-methyl-3-oxo-pentadecanoyl-ACP + H+ + NADPH <-> 14-methyl-3-hydroxy-pentadecanoyl-ACP + NADP+ | cytosol | 1.1.1.100 | EC1999001_RS01215 or EC1999001_RS15875 | -
14-methyl-trans-pentadec-2-enoyl-ACPNAD+ oxidoreductase (A-specific) | 14-methyl-trans-pentadec-2-enoyl-ACP + H+ + NADH -> 14-methyl-pentadecanoyl-ACP + NAD+ | cytosol | 1.3.1.9 | EC1999001_RS15015 | -
4-methyl-trans-pent-2-enoyl-ACPNAD+ oxidoreductase (A-specific) | 4-methyl-trans-pent-2-enoyl-ACP + H+ + NADH -> 4-methyl-pentanoyl-ACP + NAD+ | cytosol | 1.3.1.9 | EC1999001_RS15015 | -
4-methyl-pentanoyl-ACPmalonyl-[acyl-carrier-protein] C-acyltransferase (decarboxylating) | 4-methyl-pentanoyl-ACP + H+ + Malonyl-[acyl-carrier protein] -> 6-methyl-3-oxo-heptanoyl-ACP + acyl carrier protein + CO2 | cytosol | 2.3.1.41 | EC1999001_RS15865 and EC1999001_RS15885 | -
6-methyl-3-oxo-heptanoyl-ACPNADP+ oxidoreductase | 6-methyl-3-oxo-heptanoyl-ACP + H+ + NADPH <-> 6-methyl-3-hydroxy-heptanoyl-ACP + NADP+ | cytosol | 1.1.1.100 | EC1999001_RS15875 or EC1999001_RS01215 | -
6-methyl-trans-hept-2-enoyl-ACPNAD+ oxidoreductase (A-specific) | 6-methyl-trans-hept-2-enoyl-ACP + H+ + NADH -> 6-methyl-heptanoyl-ACP + NAD+ | cytosol | 1.3.1.9 | EC1999001_RS15015 | -
6-methyl-heptanoyl-ACPmalonyl-[acyl-carrier-protein] C-acyltransferase (decarboxylating) | 6-methyl-heptanoyl-ACP + H+ + Malonyl-[acyl-carrier protein] -> 8-methyl-3-oxo-nonanoyl-ACP + acyl carrier protein + CO2 | cytosol | 2.3.1.41 | EC1999001_RS15865 and EC1999001_RS15885 | -
8-methyl-3-oxo-nonanoyl-ACPNADP+ oxidoreductase | 8-methyl-3-oxo-nonanoyl-ACP + H+ + NADPH <-> 8-methyl-3-hydroxy-nonanoyl-ACP + NADP+ | cytosol | 1.1.1.100 | EC1999001_RS01215 or EC1999001_RS15875 | -
8-methyl-trans-non-2-enoyl-ACPNAD+ oxidoreductase (A-specific) | 8-methyl-trans-non-2-enoyl-ACP + H+ + NADH -> 8-methyl-nonanoyl-ACP + NAD+ | cytosol | 1.3.1.9 | EC1999001_RS15015 | -
8-methyl-nonanoyl-ACPmalonyl-[acyl-carrier-protein] C-acyltransferase (decarboxylating) | 8-methyl-nonanoyl-ACP + H+ + Malonyl-[acyl-carrier protein] -> 10-methyl-3-oxo-undecanoyl-ACP + acyl carrier protein + CO2 | cytosol | 2.3.1.41 | EC1999001_RS15865 and EC1999001_RS15885 | -
10-methyl-3-oxo-undecanoyl-ACPNADP+ oxidoreductase | 10-methyl-3-oxo-undecanoyl-ACP + H+ + NADPH <-> 10-methyl-3-hydroxy-undecanoyl-ACP + NADP+ | cytosol | 1.1.1.100 | EC1999001_RS01215 or EC1999001_RS15875 | -
3-hydroxyacyl-CoA dehydratase (3-hydroxyisobutyryl-CoA) | 2-Methylprop-2-enoyl-CoA + H2O -> (S)-3-Hydroxyisobutyryl-CoA | cytosol | 4.2.1.17 | EC1999001_RS03035 or WP_001365219.1 or EC1999001_RS20765 | -
3-hydroxyacyl-CoA ((R)-3-hydroxybutanoyl-CoA) | (R)-3-hydroxybutanoyl-CoA(4-) <-> crotonoyl-CoA(4-) + H2O | cytosol | 4.2.1.55 | EC1999001_RS01225 | -
3-hydroxyacyl-CoA dehydratase (3-hydroxybutanoyl-CoA) | (S)-3-hydroxybutanoyl-CoA(4-) <-> crotonoyl-CoA(4-) + H2O | cytosol | 4.2.1.17 | EC1999001_RS03035 or EC1999001_RS20765 or WP_001365219.1 | -
2-Methylprop-2-enoyl-CoA (2-Methylbut-2-enoyl-CoA) | 2-methylcrotonoyl-CoA(4-) + H2O <-> (2S,3S)-3-hydroxy-2-methylbutanoyl-CoA(4-) | cytosol | 4.2.1.17 | WP_001365219.1 or EC1999001_RS20765 or EC1999001_RS03035 | -
3-hydroxyacyl-CoA dehydrogenase (2-Methylacetoacetyl-CoA) | (2S,3S)-3-hydroxy-2-methylbutanoyl-CoA(4-) + NAD+ <-> 2-methylacetoacetyl-CoA(4-) + H+ + NADH | cytosol | 1.1.1.35 | (unknown gene and (EC1999001_RS03035 or EC1999001_RS20765)) or (EC1999001_RS20765 or EC1999001_RS03035) | -
Fatty-Acid- Coenzyme A Ligase (Tetradecanoate) | ATP + CoA + tetradecanoate (n-C14:0) -> AMP + Diphosphate + Tetradecanoyl-CoA (n-C14:0CoA) | cytosol | 6.2.1.3 | EC1999001_RS07460 or WP_032301537.1 or EC1999001_RS12635 or EC1999001_RS07465 | -
C160 Fatty Acid Activation | ATP + CoA + Hexadecanoate (n-C16:0) -> AMP + Palmitoyl-CoA (n-C16:0CoA) + Diphosphate | cytosol | 6.2.1.3 | EC1999001_RS07460 or WP_032301537.1 or EC1999001_RS07465 or EC1999001_RS12635 | -
Fatty-Acid- Coenzyme A Ligase (Hexadecenoate) | ATP + CoA + Hexadecenoate (n-C16:1) <-> AMP + Hexadecenoyl-CoA (n-C16:1CoA) + Diphosphate | cytosol | - | EC1999001_RS07465 or EC1999001_RS12635 or WP_032301537.1 or EC1999001_RS07460 | -
C180 Fatty Acid Activation | ATP + CoA + octadecanoate (n-C18:0) -> AMP + Diphosphate + Stearoyl-CoA (n-C18:0CoA) | cytosol | 6.2.1.3 | EC1999001_RS07460 or WP_032301537.1 or EC1999001_RS07465 or EC1999001_RS12635 | -
C181 Fatty Acid Activation | ATP + CoA + octadecenoate (n-C18:1) -> AMP + Octadecenoyl-CoA (n-C18:1CoA) + Diphosphate | cytosol | 6.2.1.3 | EC1999001_RS07460 or WP_032301537.1 or EC1999001_RS12635 or EC1999001_RS07465 | -
fatty-acid--CoA ligase (ANTEISO15) | ATP + CoA + Fatty acid (Anteiso-C15:0) <-> fa4coa,Anteiso-C15:0 CoA Anteisopentadecanoyl-CoA + AMP + Diphosphate | cytosol | 6.2.1.3 | WP_032301537.1 or EC1999001_RS07460 or EC1999001_RS07465 or EC1999001_RS12635 | -
fatty-acid--CoA ligase (ANTEISO17) | ATP + CoA + Fatty acid (Anteiso-C17:0) <-> fa12coa,Anteiso-C17:0 CoA Anteisoheptadecanoyl-CoA + AMP + Diphosphate | cytosol | 6.2.1.3 | EC1999001_RS07460 or WP_032301537.1 or EC1999001_RS07465 or EC1999001_RS12635 | -
fatty-acid--CoA ligase (ISO14) | ATP + CoA + Fatty acid (Iso-C14:0) <-> AMP + fa1coa,Iso-C14:0 CoA Isotetradecanoyl-CoA + Diphosphate | cytosol | 6.2.1.3 | EC1999001_RS07460 or WP_032301537.1 or EC1999001_RS07465 or EC1999001_RS12635 | -
fatty-acid--CoA ligase (ISO15) | ATP + CoA + Fatty acid (Iso-C15:0) <-> AMP + fa3coa,Iso-C15:0 CoA Isopentadecanoyl-CoA + Diphosphate | cytosol | 6.2.1.3 | EC1999001_RS12635 or EC1999001_RS07465 or WP_032301537.1 or EC1999001_RS07460 | -
fatty-acid--CoA ligase (ISO16) | ATP + CoA + Fatty acid (iso-C16:0) <-> AMP + fa6coa,Iso-C16:0 CoA Isohexadecanoyl-CoA + Diphosphate | cytosol | 6.2.1.3 | EC1999001_RS12635 or EC1999001_RS07465 or EC1999001_RS07460 or WP_032301537.1 | -
fatty-acid--CoA ligase (ISO17) | ATP + CoA + Fatty acid (Iso-C17:0) <-> AMP + fa11coa, Iso-C17:0 CoA Isoheptadecanoyl-CoA + Diphosphate | cytosol | 6.2.1.3 | EC1999001_RS12635 or EC1999001_RS07465 or EC1999001_RS07460 or WP_032301537.1 | -
3-hydroxyacyl-CoA dehydrogenase (acetoacetyl-CoA) | Acetoacetyl-CoA + H+ + NADH <-> (S)-3-hydroxybutanoyl-CoA(4-) + NAD+ | cytosol | 1.1.1.35 | ((EC1999001_RS03035 or EC1999001_RS20765) and unknown gene) or (EC1999001_RS03035 or EC1999001_RS20765) | -
3-hydroxyacyl-CoA dehydrogenase (3-oxohexanoyl-CoA) | 3-Oxohexanoyl-CoA + H+ + NADH <-> (S)-3-Hydroxyhexanoyl-CoA + NAD+ | cytosol | 1.1.1.35 | (unknown gene and (EC1999001_RS03035 or EC1999001_RS20765)) or (EC1999001_RS20765 or EC1999001_RS03035) | -
3-hydroxyacyl-CoA dehydrogenase (3-oxooctanoyl-CoA) | 3-Oxooctanoyl-CoA + H+ + NADH <-> (S)-3-Hydroxyoctanoyl-CoA + NAD+ | cytosol | 1.1.1.35 | (unknown gene and (EC1999001_RS03035 or EC1999001_RS20765)) or (EC1999001_RS20765 or EC1999001_RS03035) | -
3-hydroxyacyl-CoA dehydratase (3-hydroxyoctanoyl-CoA) | (S)-3-Hydroxyoctanoyl-CoA <-> H2O + trans-Oct-2-enoyl-CoA | cytosol | 4.2.1.17 | WP_001365219.1 or EC1999001_RS20765 or EC1999001_RS03035 | -
3-hydroxyacyl-CoA dehydrogenase (3-oxodecanoyl-CoA) | 3-Oxodecanoyl-CoA + H+ + NADH <-> (S)-3-Hydroxydecanoyl-CoA + NAD+ | cytosol | 1.1.1.35 | (unknown gene and (EC1999001_RS20765 or EC1999001_RS03035)) or (EC1999001_RS03035 or EC1999001_RS20765) | -
3-hydroxyacyl-CoA dehydratase (3-hydroxydecanoyl-CoA) | (S)-3-Hydroxydecanoyl-CoA <-> trans-Dec-2-enoyl-CoA + H2O | cytosol | 4.2.1.17 | WP_001365219.1 or EC1999001_RS20765 or EC1999001_RS03035 | -
3-hydroxyacyl-CoA dehydrogenase (3-oxododecanoyl-CoA) | 3-Oxododecanoyl-CoA + H+ + NADH <-> (S)-3-Hydroxydodecanoyl-CoA + NAD+ | cytosol | 1.1.1.35 | ((EC1999001_RS03035 or EC1999001_RS20765) and unknown gene) or (EC1999001_RS03035 or EC1999001_RS20765) | -
3-hydroxyacyl-CoA dehydratase (3-hydroxydodecanoyl-CoA) | (S)-3-Hydroxydodecanoyl-CoA <-> trans-Dodec-2-enoyl-CoA + H2O | cytosol | 4.2.1.17 | EC1999001_RS03035 or EC1999001_RS20765 or WP_001365219.1 | -
3-hydroxyacyl-CoA dehydrogenase (3-oxotetradecanoyl-CoA) | 3-Oxotetradecanoyl-CoA + H+ + NADH <-> (S)-3-Hydroxytetradecanoyl-CoA + NAD+ | cytosol | 1.1.1.35 | (unknown gene and (EC1999001_RS20765 or EC1999001_RS03035)) or (EC1999001_RS20765 or EC1999001_RS03035) | -
3-hydroxyacyl-CoA dehydratase (3-hydroxytetradecanoyl-CoA) | (S)-3-Hydroxytetradecanoyl-CoA <-> H2O + trans-Tetradec-2-enoyl-CoA | cytosol | 4.2.1.17 | EC1999001_RS03035 or EC1999001_RS20765 or WP_001365219.1 | -
3-hydroxyacyl-CoA dehydrogenase (3-oxohexadecanoyl-CoA) | 3-oxopalmitoyl-CoA(4-) + H+ + NADH <-> (S)-3-Hydroxyhexadecanoyl-CoA + NAD+ | cytosol | 1.1.1.35 | ((EC1999001_RS03035 or EC1999001_RS20765) and unknown gene) or (EC1999001_RS03035 or EC1999001_RS20765) | -
3-hydroxyacyl-CoA dehydratase (3-hydroxyhexadecanoyl-CoA) | (S)-3-Hydroxyhexadecanoyl-CoA <-> H2O + trans-Hexadec-2-enoyl-CoA | cytosol | 4.2.1.17 | EC1999001_RS03035 or EC1999001_RS20765 or WP_001365219.1 | -
3-hydroxyadipyl-CoA dehydrogenase (NADH) | (3S)-3-Hydroxyadipyl-CoA + NAD+ -> H+ + NADH + 3-Oxoadipyl-CoA | cytosol | 1.1.1.35 | ((EC1999001_RS03035 or EC1999001_RS20765) and unknown gene) or (EC1999001_RS20765 or EC1999001_RS03035) | -
beta-ketoacyl-ACP synthase | Acetyl-ACP + H+ + Malonyl-[acyl-carrier protein] -> acyl carrier protein + Acetoacetyl-ACP + CO2 | cytosol | 2.3.1.41 | (EC1999001_RS15865 and EC1999001_RS15885) or EC1999001_RS20690 | -
3-oxoacyl-[acyl-carrier-protein] reductase (n-C4:0) | Acetoacetyl-ACP + H+ + NADPH <-> (3R)-3-Hydroxyacyl-[acyl-carrier protein] + NADP+ | cytosol | 1.1.1.100 | (EC1999001_RS15875 or EC1999001_RS01215) or WP_001361877.1 | -
3-hydroxyacyl-[acyl-carrier-protein] dehydratase (n-C4:0) | (3R)-3-Hydroxyacyl-[acyl-carrier protein] -> But-2-enoyl-[acyl-carrier protein] + H2O | cytosol | 4.2.1.59 | - | -
enoyl-[acyl-carrier-protein] reductase (NADH) (n-C4:0) | But-2-enoyl-[acyl-carrier protein] + H+ + NADH -> Butyryl-ACP (n-C4:0ACP) + NAD+ | cytosol | 1.3.1.9 | EC1999001_RS15015 | -
3-oxoacyl-[acyl-carrier-protein] synthase (n-C6:0) | Butyryl-ACP (n-C4:0ACP) + H+ + Malonyl-[acyl-carrier protein] -> 3-Oxohexanoyl-[acyl-carrier protein] + acyl carrier protein + CO2 | cytosol | 2.3.1.41 | (EC1999001_RS15865 and EC1999001_RS15885) or EC1999001_RS20690 | -
3-oxoacyl-[acyl-carrier-protein] reductase (n-C6:0) | 3-Oxohexanoyl-[acyl-carrier protein] + H+ + NADPH <-> (R)-3-Hydroxyhexanoyl-[acyl-carrier protein] + NADP+ | cytosol | 1.1.1.100 | (EC1999001_RS15875 or EC1999001_RS01215) or WP_001361877.1 | -
3-hydroxyacyl-[acyl-carrier-protein] dehydratase (n-C6:0) | (R)-3-Hydroxyhexanoyl-[acyl-carrier protein] -> H2O + trans-Hex-2-enoyl-[acyl-carrier protein] | cytosol | 4.2.1.59 | - | -
enoyl-[acyl-carrier-protein] reductase (NADH) (n-C6:0) | H+ + NADH + trans-Hex-2-enoyl-[acyl-carrier protein] -> Hexanoyl-ACP (n-C6:0ACP) + NAD+ | cytosol | 1.3.1.9 | EC1999001_RS15015 | -
3-oxoacyl-[acyl-carrier-protein] synthase (n-C8:0) | H+ + Hexanoyl-ACP (n-C6:0ACP) + Malonyl-[acyl-carrier protein] -> 3-Oxooctanoyl-[acyl-carrier protein] + acyl carrier protein + CO2 | cytosol | 2.3.1.41 | (EC1999001_RS15865 and EC1999001_RS15885) or EC1999001_RS20690 | -
3-oxoacyl-[acyl-carrier-protein] reductase (n-C8:0) | 3-Oxooctanoyl-[acyl-carrier protein] + H+ + NADPH <-> (R)-3-Hydroxyoctanoyl-[acyl-carrier protein] + NADP+ | cytosol | 1.1.1.100 | (EC1999001_RS01215 or EC1999001_RS15875) or WP_001361877.1 | -
3-hydroxyacyl-[acyl-carrier-protein] dehydratase (n-C8:0) | (R)-3-Hydroxyoctanoyl-[acyl-carrier protein] -> H2O + trans-Oct-2-enoyl-[acyl-carrier protein] | cytosol | 4.2.1.59 | - | -
enoyl-[acyl-carrier-protein] reductase (NADH) (n-C8:0) | H+ + NADH + trans-Oct-2-enoyl-[acyl-carrier protein] -> NAD+ + Octanoyl-ACP (n-C8:0ACP) | cytosol | 1.3.1.9 | EC1999001_RS15015 | -
3-oxoacyl-[acyl-carrier-protein] synthase (n-C10:0) | H+ + Malonyl-[acyl-carrier protein] + Octanoyl-ACP (n-C8:0ACP) -> 3-Oxodecanoyl-[acyl-carrier protein] + acyl carrier protein + CO2 | cytosol | 2.3.1.41 | (EC1999001_RS15885 and EC1999001_RS15865) or EC1999001_RS20690 | -
3-oxoacyl-[acyl-carrier-protein] reductase (n-C10:0) | 3-Oxodecanoyl-[acyl-carrier protein] + H+ + NADPH <-> (R)-3-Hydroxydecanoyl-[acyl-carrier protein] + NADP+ | cytosol | 1.1.1.100 | (EC1999001_RS15875 or EC1999001_RS01215) or WP_001361877.1 | -
3-hydroxyacyl-[acyl-carrier-protein] dehydratase (n-C10:0) | (R)-3-Hydroxydecanoyl-[acyl-carrier protein] -> H2O + trans-Dec-2-enoyl-[acyl-carrier protein] | cytosol | 4.2.1.59 | - | -
enoyl-[acyl-carrier-protein] reductase (NADH) (n-C10:0) | H+ + NADH + trans-Dec-2-enoyl-[acyl-carrier protein] -> Decanoyl-ACP (n-C10:0ACP) + NAD+ | cytosol | 1.3.1.9 | EC1999001_RS15015 | -
3-oxoacyl-[acyl-carrier-protein] synthase (n-C12:0) | Decanoyl-ACP (n-C10:0ACP) + H+ + Malonyl-[acyl-carrier protein] -> 3-Oxododecanoyl-[acyl-carrier protein] + acyl carrier protein + CO2 | cytosol | 2.3.1.41 | (EC1999001_RS15885 and EC1999001_RS15865) or EC1999001_RS20690 | -
3-oxoacyl-[acyl-carrier-protein] reductase (n-C12:0) | 3-Oxododecanoyl-[acyl-carrier protein] + H+ + NADPH <-> (R)-3-Hydroxydodecanoyl-[acyl-carrier protein] + NADP+ | cytosol | 1.1.1.100 | (EC1999001_RS15875 or EC1999001_RS01215) or WP_001361877.1 | -
3-hydroxyacyl-[acyl-carrier-protein] dehydratase (n-C12:0) | (R)-3-Hydroxydodecanoyl-[acyl-carrier protein] -> H2O + trans-Dodec-2-enoyl-[acyl-carrier protein] | cytosol | 4.2.1.59 | - | -
enoyl-[acyl-carrier-protein] reductase (NADH) (n-C12:0) | H+ + NADH + trans-Dodec-2-enoyl-[acyl-carrier protein] -> Dodecanoyl-ACP (n-C12:0ACP) + NAD+ | cytosol | 1.3.1.9 | EC1999001_RS15015 | -
3-oxoacyl-[acyl-carrier-protein] synthase (n-C14:0) | Dodecanoyl-ACP (n-C12:0ACP) + H+ + Malonyl-[acyl-carrier protein] -> 3-Oxotetradecanoyl-[acyl-carrier protein] + acyl carrier protein + CO2 | cytosol | 2.3.1.41 | (EC1999001_RS15885 and EC1999001_RS15865) or EC1999001_RS20690 | -
3-oxoacyl-[acyl-carrier-protein] reductase (n-C14:0) | 3-Oxotetradecanoyl-[acyl-carrier protein] + H+ + NADPH <-> (R)-3-Hydroxytetradecanoyl-[acyl-carrier protein] + NADP+ | cytosol | 1.1.1.100 | (EC1999001_RS15875 or EC1999001_RS01215) or WP_001361877.1 | -
3-hydroxyacyl-[acyl-carrier-protein] dehydratase (n-C14:0) | (R)-3-Hydroxytetradecanoyl-[acyl-carrier protein] -> H2O + trans-Tetradec-2-enoyl-[acyl-carrier protein] | cytosol | 4.2.1.59 | - | -
enoyl-[acyl-carrier-protein] reductase (NADH) (n-C14:0) | H+ + NADH + trans-Tetradec-2-enoyl-[acyl-carrier protein] -> Myristoyl-ACP (n-C14:0ACP) + NAD+ | cytosol | 1.3.1.9 | EC1999001_RS15015 | -
3-oxoacyl-[acyl-carrier-protein] synthase (n-C16:0) | H+ + Malonyl-[acyl-carrier protein] + Myristoyl-ACP (n-C14:0ACP) -> 3-Oxohexadecanoyl-[acyl-carrier protein] + acyl carrier protein + CO2 | cytosol | 2.3.1.41 | (EC1999001_RS15865 and EC1999001_RS15885) or EC1999001_RS20690 | -
3-oxoacyl-[acyl-carrier-protein] reductase (n-C16:0) | 3-Oxohexadecanoyl-[acyl-carrier protein] + H+ + NADPH <-> R-3-hydroxypalmitoyl-[acyl-carrier protein] + NADP+ | cytosol | 1.1.1.100 | (EC1999001_RS01215 or EC1999001_RS15875) or WP_001361877.1 | -
3-hydroxyacyl-[acyl-carrier-protein] dehydratase (n-C16:0) | R-3-hydroxypalmitoyl-[acyl-carrier protein] -> H2O + trans-Hexadec-2-enoyl-[acyl-carrier protein] | cytosol | 4.2.1.59 | - | -
enoyl-[acyl-carrier-protein] reductase (NADH) (n-C16:0) | H+ + NADH + trans-Hexadec-2-enoyl-[acyl-carrier protein] -> NAD+ + Palmitoyl-ACP (n-C16:0ACP) | cytosol | 1.3.1.9 | EC1999001_RS15015 | -
3-oxoacyl-[acyl-carrier-protein] synthase (n-C18:0) | H+ + Malonyl-[acyl-carrier protein] + Palmitoyl-ACP (n-C16:0ACP) -> 3-Oxooctadecanoyl-[acyl-carrier protein] + acyl carrier protein + CO2 | cytosol | 2.3.1.41 | EC1999001_RS15865 and EC1999001_RS15885 | -
3-oxoacyl-[acyl-carrier-protein] reductase (n-C18:0) | 3-Oxooctadecanoyl-[acyl-carrier protein] + H+ + NADPH <-> (R)-3-Hydroxyoctadecanoyl-[acyl-carrier protein] + NADP+ | cytosol | 1.1.1.100 | EC1999001_RS15875 or EC1999001_RS01215 | -
3-hydroxyacyl-[acyl-carrier-protein] dehydratase (n-C18:0) | (R)-3-Hydroxyoctadecanoyl-[acyl-carrier protein] -> H2O + trans-octadec-2-enoyl-[acyl-carrier protein] | cytosol | 4.2.1.59 | - | -
enoyl-[acyl-carrier-protein] reductase (NADH) (n-C18:0) | H+ + NADH + trans-octadec-2-enoyl-[acyl-carrier protein] -> NAD+ + Octadecanoyl-ACP (n-C18:0ACP) | cytosol | 1.3.1.9 | EC1999001_RS15015 | -
Palmitoyl Coenzyme A Hydrolase | docosanoylcoa + H2O <-> CoA + Behenic acid + H+ | cytosol | - | EC1999001_RS11040 or WP_000425460.1 or EC1999001_RS19800 | -
Palmitoyl Coenzyme A Hydrolase | H2O + tetracosanoyl-CoA (n-C24:0CoA) <-> CoA + H+ + lignocerate | cytosol | 3.1.2.2 | WP_000425460.1 or EC1999001_RS19800 or EC1999001_RS11040 | -
RE3237 | H2O + nervonyl coenzyme A <-> CoA + H+ + nervonate | cytosol | - | WP_000425460.1 or EC1999001_RS19800 or EC1999001_RS11040 | -
RE3238 | 11-cis-eicosenoyl-CoA + H2O <-> Eicosenoic acid + CoA + H+ | cytosol | - | EC1999001_RS11040 or EC1999001_RS19800 or WP_000425460.1 | -
RE3239 | cis-13-docosenoyl-CoA + H2O <-> CoA + docosenoic acid (C22:1) + H+ | cytosol | - | EC1999001_RS11040 or EC1999001_RS19800 or WP_000425460.1 | -
Fatty Acid Synthase Polyunsaturated Fatty Acid Biosynthesis | 3-Oxostearoyl-ACP + H+ + NADPH -> 3-Hydroxystearoyl-ACP + NADP+ | cytosol | 2.3.1.85 | WP_001361877.1 | -

Subsystem: Fatty acid synthesis